# Butanoate metabolism - Gemella sp. ND 6198
KEGG pathway geq00650
Organism: Gemella sp. ND 6198 (Prokaryotes > Bacteria > Bacilli > Gemella)
Genes are placed on KEGG's reference pathway by orthology. The organism may not use every step.
Only part of this genome's gene assignments is listed here.
Class: Metabolism > Carbohydrate metabolism

## Reactions
* Acetyl-CoA <=> Acetoacetyl-CoA. 2 Acetyl-CoA <=> CoA + Acetoacetyl-CoA (R00238, EC 2.3.1.9). Catalysed by acetyl-CoA C-acetyltransferase: CG018_01930.
* Acetone <=> Propan-2-ol. Acetone + NADPH + H+ <=> Propan-2-ol + NADP+ (R01550, EC 1.1.1.80). Catalysed by isopropanol dehydrogenase (NADP+): CG018_07820.
* Pyruvate => Acetyl-CoA. Acetyl-CoA + Formate <=> CoA + Pyruvate (R00212, EC 2.3.1.54). Catalysed by formate C-acetyltransferase: pflB (CG018_00835).
* Pyruvate => Acetyl-CoA. 2 Reduced ferredoxin + Acetyl-CoA + CO2 + 2 H+ <=> 2 Oxidized ferredoxin + Pyruvate + CoA (R01196, EC 1.2.7.11). Catalysed by 2-oxoglutarate/2-oxoacid ferredoxin oxidoreductase subunit alpha: CG018_08185; 2-oxoglutarate/2-oxoacid ferredoxin oxidoreductase subunit beta: CG018_08180.
* Butanal => Butanoyl-CoA. Butanal + CoA + NAD+ <=> Butanoyl-CoA + NADH + H+ (R01172, EC 1.2.1.10). Catalysed by acetaldehyde dehydrogenase / alcohol dehydrogenase: CG018_03070, CG018_03105.
* Butanoic acid <=> Butanoylphosphate. ATP + Butanoic acid <=> ADP + Butanoylphosphate (R01688, EC 2.7.2.7). Catalysed by butyrate kinase: buk (CG018_06950).
